Transport, Outer Membrane Porin in Acholeplasma modicum ATCC 29102
Subsystem of EMBL GEMs Acholeplasma modicum ATCC 29102, a genome-scale metabolic model of Acholeplasma modicum ATCC 29102. It holds 18 reactions.
The model file names no subsystems; reactions are grouped by the subsystem or pathway that their identifiers have in BiGG, VMH, KEGG or MetaCyc, so a group may be only a fragment of its pathway.

1. N-acetylmuramate transport via diffusion (extracellular to periplasm)
   N-Acetylmuramate [extracellular space] → N-Acetylmuramate [periplasm]

2. Arsenite transport via diffusion (extracellular to periplasm)
   Arsenite [extracellular space] ⇌ Arsenite [periplasm]

3. L-aspartate transport via diffusion (extracellular to periplasm)
   L-Aspartate [extracellular space] ⇌ L-Aspartate [periplasm]

4. Copper (Cu+2) transport via diffusion (extracellular to periplasm)
   Cu2+ [extracellular space] ⇌ Cu2+ [periplasm]

5. D-arabinose transport via diffusion (extracellular to periplasm)
   D Arabinose [extracellular space] ⇌ D Arabinose [periplasm]

6. Iron (II) transport via diffusion (extracellular to periplasm)
   Fe2+ [extracellular space] ⇌ Fe2+ [periplasm]

7. Iron (III) transport via diffusion (extracellular to periplasm)
   Fe3+ [extracellular space] ⇌ Fe3+ [periplasm]

8. D-galactose transport via diffusion (extracellular to periplasm)
   D-Galactose [extracellular space] ⇌ D-Galactose [periplasm]

9. Glucose transport via diffusion (extracellular to periplasm)
   D-Glucose [extracellular space] ⇌ D-Glucose [periplasm]

10. L-glutamate transport via diffusion (extracellular to periplasm)
   L-Glutamate [extracellular space] ⇌ L-Glutamate [periplasm]

11. Glycerol-3-phosphate transport via diffusion (extracellular to periplasm)
   Glycerol 3-phosphate [extracellular space] ⇌ Glycerol 3-phosphate [periplasm]

12. H2O transport via diffusion (extracellular to periplasm)
   H2O [extracellular space] ⇌ H2O [periplasm]
   Genes: none (spontaneous)

13. Magnesium (Mg+2) transport via diffusion (extracellular to periplasm)
   Magnesium [extracellular space] ⇌ Magnesium [periplasm]

14. Manganese (Mn+2) transport via diffusion (extracellular to periplasm)
   Mn2+ [extracellular space] ⇌ Mn2+ [periplasm]

15. Ammonia transport via diffusion (extracellular to periplasm)
   Ammonium [extracellular space] ⇌ Ammonium [periplasm]
   Genes: none (spontaneous)

16. Phosphate transport via diffusion (extracellular to periplasm)
   Phosphate [extracellular space] ⇌ Phosphate [periplasm]

17. Succinate transport via diffusion (extracellular to periplasm)
   Succinate [extracellular space] ⇌ Succinate [periplasm]

18. Zinc (Zn+2) transport via diffusion (extracellular to periplasm)
   Zinc [extracellular space] ⇌ Zinc [periplasm]